Lactobacillus reuteri strain 103p (Tjmoutinho/Lactobacillus): Amino sugar and nucleotide sugar metabolism
Organism: Limosilactobacillus reuteri
12 reactions and 14 genes.
The model file names no subsystems; reactions are grouped by the subsystem or pathway that their identifiers have in BiGG, VMH, KEGG or MetaCyc, so a group may be only a fragment of its pathway.

1. CDP-3,6-dideoxy-D-glucose 2-epimerase, EC 5.1.3.10
   CDPparatose ⇌ CDPtyvelose  (cytosol)
   Genes: 1598_._345_._peg_._644 or 1598_._345_._peg_._882

2. N-Acetyl-D-glucosamine 1-phosphate 1,6-phosphomutase, EC 5.4.2.3
   N-Acetyl-D-glucosamine 6-phosphate ⇌ N-Acetyl-D-glucosamine1-phosphate  (cytosol)
   Genes: 1598_._345_._peg_._1073 or 1598_._345_._peg_._1403 or 1598_._345_._peg_._202

3. UTP:N-acetyl-alpha-D-glucosamine-1-phosphate uridylyltransferase, EC 2.7.7.23
   UTP + N-Acetyl-D-glucosamine1-phosphate ⇌ PPi + UDP-N-acetylglucosamine  (cytosol)
   Genes: 1598_._345_._peg_._1261 and 1598_._345_._peg_._1261

4. UDP-N-acetyl-D-glucosamine 2-epimerase, EC 3.2.1.183, 5.1.3.14
   H2O + UDP-N-acetylglucosamine → UDP + N-Acetyl-D-mannosamine  (cytosol)
   Genes: 1598_._345_._peg_._644 or 1598_._345_._peg_._882

5. UDP-N-acetyl-D-glucosamine 4-epimerase, EC 5.1.3.2, 5.1.3.7
   UDP-N-acetylglucosamine ⇌ UDP-N-acetyl-D-galactosamine  (cytosol)
   Genes: 1598_._345_._peg_._1340

6. UDP-N-acetyl-D-glucosamine 2-epimerase, EC 5.1.3.14
   UDP-N-acetylglucosamine ⇌ UDP-N-acetyl-D-mannosamine  (cytosol)
   Genes: 1598_._345_._peg_._644 or 1598_._345_._peg_._882

7. Phosphoenolpyruvate:UDP-N-acetyl-D-glucosamine 1-carboxyvinyl-transferase, EC 2.5.1.7
   UDP-N-acetylglucosamine + Phosphoenolpyruvate ⇌ Phosphate + UDP-N-acetylglucosamine enolpyruvate  (cytosol)
   Genes: 1598_._345_._peg_._1270 or 1598_._345_._peg_._1827

8. UDP-N-acetylmuramate:NADP+ oxidoreductase, EC 1.1.1.158, 1.3.1.98
   NADP + UDP-MurNAc ⇌ NADPH + H+ + UDP-N-acetylglucosamine enolpyruvate  (cytosol)
   Genes: 1598_._345_._peg_._576

9. Acetyl-CoA:D-glucosamine-1-phosphate N-acetyltransferase, EC 2.3.1.157
   Acetyl-CoA + D-Glucosamine1-phosphate → CoA + H+ + N-Acetyl-D-glucosamine1-phosphate  (cytosol)
   Genes: 1598_._345_._peg_._1261 and 1598_._345_._peg_._1261

10. ATP:D-galacturonate 1-phosphotransferase, EC 2.7.1.44
   ATP + D-Galacturonate ⇌ ADP + H+ + D-Galacturonate 1-phosphate  (cytosol)
   Genes: 1598_._345_._peg_._1556

11. D-Glucosamine 1-phosphate 1,6-phosphomutase, EC 5.4.2.10
   D-Glucosamine1-phosphate ⇌ D-Glucosamine phosphate  (cytosol)
   Genes: 1598_._345_._peg_._1893 or 1598_._345_._peg_._606

12. D-glucosamine-6-phosphate aminohydrolase (ketol isomerizing), EC 3.5.99.6
   H2O + D-Glucosamine phosphate → NH3 + D-fructose-6-phosphate  (cytosol)
   Genes: 1598_._345_._peg_._1721